SRR9205943.asm1 (Gibbons-Lab/2021_microbiome_course_data): Membrane bioenergetics
Organism: an organism or community that the file does not name
4 reactions and 4 genes.
The model file names no subsystems; reactions are grouped by the subsystem or pathway that their identifiers have in BiGG, VMH, KEGG or MetaCyc, so a group may be only a fragment of its pathway.

reaction | equation | compartment | EC | gene rule | PMID
FMNRy: FMN reductase  NADPH dependent | FMN C17H19N4O9P + H+ + NADPH -> Flavin mononucleotide reduced C17H21N4O9P + NADP+ | cytosol | - | k141_381_20 | -
CYTB_B2: Menaquinol oxidase  71 protons | 2 H+ [cytosol] + Menaquinol 7 [cytosol] + 0.5 O2 [cytosol] -> H2O [cytosol] + 2 H+ [extracellular space] + Menaquinone 7 [cytosol] | several | - | k141_365_10 | -
NADH4: NADH dehydrogenase  Menaquinone 7  no proton | H+ + Menaquinone 7 + NADH -> Menaquinol 7 + NAD+ | cytosol | - | k141_467_2 | -
NTR3B: Nitrate reductase | 2 H+ [cytosol] + Menaquinol 7 [cytosol] + Nitrate [cytosol] -> H2O [cytosol] + 2 H+ [extracellular space] + Menaquinone 7 [cytosol] + Nitrite [cytosol] | several | - | k141_674_10 | -